One subsystem of Lreu_LR7 (Lactobacillus_reuteri_MM41A_GEM), a genome-scale metabolic model of Limosilactobacillus reuteri: 5 reactions and 20 genes.
The model file names no subsystems; reactions are grouped by the subsystem or pathway that their identifiers have in BiGG, VMH, KEGG or MetaCyc, so a group may be only a fragment of its pathway.

reaction | equation | compartment | EC | gene rule | PMID
Acetate kinase | Acetate + ATP ⇌ Acetyl phosphate + ADP | cytosol | 2.7.2.1, 2.7.2.15 | (((LLMG_RS11480_missing or DKZ33_09745) or (b1849_missing or DKZ33_09745 or b3115_missing)) or (DKZ33_09745 or lp_0210_missing or lp_0310_missing)) or (DKZ33_09745 or DKZ33_01935) | -
Phosphotransacetylase | Acetyl-CoA + Phosphate ⇌ Acetyl phosphate + Coenzyme A | cytosol | 2.3.1.8 | DKZ33_07080 or b2458_missing | -
Alcohol dehydrogenase (ethanol) | Ethanol + Nicotinamide adenine dinucleotide ⇌ Acetaldehyde + H+ + Nicotinamide adenine dinucleotide - reduced | cytosol | 1.1.1.1, 1.1.1.71 | (((DKZ33_05005 or DKZ33_09510) or (DKZ33_09510 or DKZ33_04180)) or (lp_2873_missing or DKZ33_05005 or DKZ33_09510)) or (DKZ33_03230 or DKZ33_05005 or DKZ33_09510) | -
Acetaldehyde dehydrogenase (acetylating) | Acetaldehyde + Coenzyme A + Nicotinamide adenine dinucleotide ⇌ Acetyl-CoA + H+ + Nicotinamide adenine dinucleotide - reduced | cytosol | 1.2.1.10 | (b0351_missing or DKZ33_09510) or (DKZ33_09510 or lp_0329_missing) | -
D-lactate dehydrogenase | D-Lactate + Nicotinamide adenine dinucleotide ⇌ H+ + Nicotinamide adenine dinucleotide - reduced + Pyruvate | cytosol | 1.1.1.28 | DKZ33_09845 or DKZ33_09705 or LAR_RS03705_missing or DKZ33_06950 | -

Subsystem: Pyruvate metabolism